# Phospholipid Biosynthesis CL(12:0/10:0/12:0/10:0) (SMP0001779, PW001764)

Organism: Escherichia coli
Category: Metabolite Pathway / Metabolic

## Summary
Phospholipids are membrane components in E. coli. The major phospholipids of E. coli are phosphatidylethanolamine, phosphatidylglycerol, and cardiolipin. All phospholipids contain sn-glycerol-3-phosphate esterified with fatty acids at the sn-1 and sn-2 positions. The reaction starts from a glycerone phosphate (dihydroxyacetone phosphate) produced in glycolysis. The glycerone phosphate is transformed into an sn-glycerol 3-phosphate (glycerol 3 phosphate) by NADPH-driven glycerol-3-phosphate dehydrogenase. sn-Glycerol 3-phosphate is transformed to a 1-acyl-sn-glycerol 3-phosphate (lysophosphatidic acid). This can be achieved by an sn-glycerol-3-phosphate acyltransferase that interacts either with a long-chain acyl-CoA or with an acyl-[acp]. The 1-acyl-sn-glycerol 3-phosphate is transformed into a 1,2-diacyl-sn-glycerol 3-phosphate (phosphatidic acid) through a 1-acylglycerol-3-phosphate O-acyltransferase. This compound is then converted into a CPD-diacylglycerol through a CTP phosphatidate cytididyltransferase. CPD-diacylglycerol can be transformed either into an L-1-phosphatidylserine or an L-1-phosphatidylglycerol-phosphate through a phosphatidylserine synthase or a phosphatidylglycerophosphate synthase, respectively. The L-1-phosphatidylserine transforms into L-1-phosphatidylethanolamine through a phosphatidylserine decarboxylase. On the other hand, L-1-phosphatidylglycerol-phosphate gets transformed into an L-1-phosphatidyl-glycerol through a phosphatidylglycerophosphatase. These 2 products combine to produce a cardiolipin and an ethanolamine. The L-1 phosphatidyl-glycerol can also interact with cardiolipin synthase resulting in a glycerol and a cardiolipin.

## Steps
1. Dihydroxyacetone phosphate + Hydrogen Ion + NADPH => NADP + Glycerol 3-phosphate; catalyst: glycerol-3-phosphate dehydrogenase (aerobic) (gpsA); EC 1.1.1.94
2. Acyl carrier protein (acpP) + Glycerol 3-phosphate => Acyl carrier protein (acpP) + LPA(18:1(9Z)/0:0); catalyst: Glycerol-3-phosphate acyltransferase (plsB)
3. LPA(18:1(9Z)/0:0) + Stearoyl-CoA => Coenzyme A + DG(19:1(9Z)/18:1(9Z)/0:0); catalyst: 1-acyl-sn-glycerol-3-phosphate acyltransferase (plsC)
4. Acyl carrier protein (acpP) + LPA(18:1(9Z)/0:0) => Acyl carrier protein (acpP) + DG(19:1(9Z)/18:1(9Z)/0:0); catalyst: 1-acyl-sn-glycerol-3-phosphate acyltransferase (plsC)
5. Octadecenoyl-CoA (N-C18:1CoA) + Glycerol 3-phosphate => Coenzyme A + LPA(18:1(9Z)/0:0); catalyst: Glycerol-3-phosphate acyltransferase (plsB)
6. Cytidine triphosphate + Hydrogen Ion + DG(12:0/10:0/0:0) => CDP-DG(12:0/10:0) + Pyrophosphate; catalyst: Phosphatidate cytidylyltransferase (cdsA)
7. L-Serine + CDP-DG(12:0/10:0) => Cytidine monophosphate + PS(12:0(3-OH)/10:0(3-OH)) + Hydrogen Ion; catalyst: CDP-diacylglycerol--serine O-phosphatidyltransferase (pssA)
8. PS(12:0(3-OH)/10:0(3-OH)) + Hydrogen Ion => Carbon dioxide + PE(12:0(3-OH)/10:0(3-OH)); catalyst: Phosphatidylserine decarboxylase proenzyme (psd)

## Linked pathways
glycolysis and pyruvate dehydrogenase (SMP00807)

## Proteins
1-acyl-sn-glycerol-3-phosphate acyltransferase (plsC, P26647); Glycerol-3-phosphate dehydrogenase [NAD(P)+] (gpsA, P0A6S7); CDP-diacylglycerol--serine O-phosphatidyltransferase (pssA, P23830); Acyl carrier protein (acpP, P0A6A8); Glycerol-3-phosphate acyltransferase (plsB, P0A7A7); Phosphatidate cytidylyltransferase (cdsA, P0ABG1); Phosphatidylserine decarboxylase proenzyme (psd, P0A8K1)

## Metabolites
CDP-DG(12:0/10:0); Carbon dioxide; Coenzyme A; Cytidine monophosphate; Cytidine triphosphate; DG(12:0/10:0/0:0); DG(19:1(9Z)/18:1(9Z)/0:0); Dihydroxyacetone phosphate; Glycerol 3-phosphate; Hydrogen Ion; L-Serine; LPA(18:1(9Z)/0:0); NADP; NADPH; Octadecenoyl-CoA (N-C18:1CoA); PE(12:0(3-OH)/10:0(3-OH)); PS(12:0(3-OH)/10:0(3-OH)); Pyrophosphate; Stearoyl-CoA

## References
PMID 26443744, PMID 8041620, PMID 9278503, PMID 16738553, PMID 10074094, PMID 6251087, PMID 6997313, PMID 1557036, PMID 2995358, PMID 2002065, PMID 9205837, PMID 3042771, PMID 7610040, PMID 3003065, PMID 8195097, PMID 9097040, PMID 2846511, PMID 8940025